Pathway: Teichoic acid biosynthesis - Novosphingobium sp. ES2-1
KEGG pathway novo00552
Organism: Novosphingobium sp. ES2-1 (Prokaryotes > Bacteria > Alphaproteobacteria > Novosphingobium)
The steps and any description are KEGG's general ones. This genome's genes are matched to them by orthology.
Only part of this genome's gene assignments is listed here.
Class: Metabolism > Glycan biosynthesis and metabolism

Teichoic acids (TAs) are a class of cell surface glycopolymers found in the cell wall of Gram-positive bacteria. They are anionic polymers consisting of glycerol phosphate (GroP) or ribitol phosphate (RboP) repeat units linked by phosphodiester bonds. There are two types of teichoic acids: wall teichoic acid (WTA), which is attached to peptidoglycan by a disaccharide linkage unit, and lipoteichoic acid (LTA), which is attached to the plasma membrane by the Glc-DAG anchor. The repat units of both WTA and LTA may further be modified by glycosyl residues and/or D-alanine esters, generating structural variations.

## Reactions
  di-trans,poly-cis-Undecaprenyl diphosphate => di-trans,poly-cis-Undecaprenyl phosphate. di-trans,poly-cis-Undecaprenyl diphosphate + H2O <=> di-trans,poly-cis-Undecaprenyl phosphate + Orthophosphate (R05627, EC 3.6.1.27). Catalysed by undecaprenyl-diphosphatase: IM701_00800.
